Pyruvate metabolism in an organism or community that the file does not name
Subsystem of SRR9221928.asm1 (Gibbons-Lab/2021_microbiome_course_data), a genome-scale metabolic model of an organism or community that the file does not name. It holds 21 reactions and 30 genes.
The model file names no subsystems; reactions are grouped by the subsystem or pathway that their identifiers have in BiGG, VMH, KEGG or MetaCyc, so a group may be only a fragment of its pathway.

1. AADb
   Acetate + ATP ⇌ Acetyl-adenylate + Diphosphate  (cytosol)
   Genes: k141_293_192 or k141_369_9

2. AADa
   Acetyl-adenylate + CoA ⇌ Acetyl-CoA + AMP  (cytosol)
   Genes: k141_293_192 or k141_369_9

3. Acetaldehyde dehydrogenase (acetylating), EC 1.2.1.10
   Acetaldehyde + CoA + NAD+ ⇌ Acetyl-CoA + H+ + NADH  (cytosol)
   Genes: k141_102_100

4. Phosphotransacetylase, EC 2.3.1.8
   Acetyl-CoA + Phosphate ⇌ Acetyl phosphate + CoA  (cytosol)
   Genes: k141_110_36 or k141_118_20

5. Acetate kinase, EC 2.7.2.1, 2.7.2.15
   Acetate + ATP ⇌ Acetyl phosphate + ADP  (cytosol)
   Genes: k141_110_35 or k141_369_71

6. Succinyl-CoA:acetate CoA transferase, EC 2.8.3.18
   Acetate + Succinyl-CoA ⇌ Acetyl-CoA + Succinate  (cytosol)
   Genes: k141_293_26

7. 2-alpha-Hydroxyethylthiamine diphosphate lipoamide
   Hydroxy ethyl Thiamin diphosphate + Lipoamide ⇌ S-Acetyldihydrolipoamide + Thiamine diphosphate  (cytosol)
   Genes: k141_174_64

8. Acetyl-CoA synthetase, EC 6.2.1.1
   Acetate + ATP + CoA → Acetyl-CoA + AMP + Diphosphate  (cytosol)
   Genes: k141_293_192 or k141_369_9

9. Alcohol dehydrogenase (L-lactaldehyde), EC 1.1.1.21, 1.1.1.6, 1.1.1.78
   L-Lactaldehyde + NAD+ ⇌ H+ + Methylglyoxal + NADH  (cytosol)
   Genes: k141_369_205

10. MLG
   Reduced glutathione + H+ + Methylglyoxal → S-lactoyl-glutathione  (cytosol)
   Genes: k141_369_61

11. SLGH
   H2O + S-lactoyl-glutathione → Reduced glutathione + 2 H+ + D-Lactate  (cytosol)
   Genes: k141_122_79

12. D-lactate dehydrogenase, EC 1.1.1.28
   D-Lactate + NAD+ ⇌ H+ + NADH + Pyruvate  (cytosol)
   Genes: k141_268_100 or k141_326_21

13. Pyruvate formate lyase, EC 2.3.1.54
   CoA + Pyruvate → Acetyl-CoA + Formate  (cytosol)
   Genes: k141_102_52 or k141_110_14 or (k141_102_51 and k141_102_52) or (k141_102_52 and k141_73_56) or (k141_110_13 and k141_110_14)

14. Pyruvate flavodoxin oxidoreductase, EC 1.2.7.-, 1.2.7.1
   CoA + Flavodoxin (oxidized) - obsolete + H+ + Pyruvate → Acetyl-CoA + CO2 + Flavodoxin (reduced) - obsolete  (cytosol)
   Genes: k141_118_65 or (k141_110_1 and k141_118_65)

15. Pyruvate oxidase
   H+ + O2 + Phosphate + Pyruvate → Acetyl phosphate + CO2 + Hydrogen peroxide  (cytosol)
   Genes: k141_268_170

16. Aldose reductase (acetol)
   Acetol cytosol + H+ + NADPH → (S)-Propane-1,2-diol + NADP+  (cytosol)
   Genes: k141_304_28 or k141_304_66

17. Sodium transport out via ABC system, EC 3.6.3.15, 3.6.3.7
   ATP [cytosol] + H2O [cytosol] + Sodium [cytosol] → ADP [cytosol] + H+ [cytosol] + Sodium [extracellular space] + Phosphate [cytosol]
   Genes: k141_303_82 or (k141_102_10 and k141_102_11)

18. Oxaloacetate decarboxylase, EC 1.1.1.38, 1.1.1.40, 4.1.1.3
   H+ + Oxaloacetate → CO2 + Pyruvate  (cytosol)
   Genes: k141_118_20 or (k141_128_84 and k141_37_43)

19. Oxaloacetate decarboxylase sodium pump
   H+ [cytosol] + 2 Sodium [cytosol] + Oxaloacetate [cytosol] → CO2 [cytosol] + 2 Sodium [periplasm] + Pyruvate [cytosol]
   Genes: k141_128_84 and k141_37_43

20. Alcohol dehydrogenase  reverse rxn  acetaldehyde   ethanol, EC 1.1.1.1, 1.1.1.71
   Acetaldehyde + H+ + NADH ⇌ Ethanol + NAD+  (cytosol)
   Genes: k141_102_100

21. Alcohol dehydrogenase (ethanol), EC 1.1.1.1, 1.1.1.71
   Ethanol + NAD+ ⇌ Acetaldehyde + H+ + NADH  (cytosol)
   Genes: k141_102_100 or k141_293_236